urea cycle in an organism or community that the file does not name
Subsystem of output_orthofinder_from_sf301 (PaulineGHG/aucomana), a genome-scale metabolic model of an organism or community that the file does not name. It holds 4 reactions and 5 genes.

- 2 ATP + hydrogencarbonate + ammonium => 2 ADP + phosphate + carbamoyl phosphate + 2 H+ in the cytosol. carbamoyl-phosphate synthase large subunit, encoded by c0041.
- L-ornithine + carbamoyl phosphate <=> H+ + L-citrulline + phosphate in the cytosol. ornithine carbamoyltransferase 1, encoded by c5353 and c5348.
- L-aspartate + ATP + L-citrulline => H+ + L-arginino-succinate + diphosphate + AMP in the cytosol. argininosuccinate synthetase, encoded by c3929.
- L-arginino-succinate <=> fumarate + L-arginine in the cytosol. argininosuccinate lyase, encoded by c4919.

Genes: c4919, c3929, c5353, c5348, c0041